One subsystem of ModelinRefCondition_fprica (SystemsBioinformatics/cbmpy), a genome-scale metabolic model of an organism or community that the file does not name: 19 reactions.
The model file names no subsystems; reactions are grouped by the subsystem or pathway that their identifiers have in BiGG, VMH, KEGG or MetaCyc, so a group may be only a fragment of its pathway.

- alpha-D-Galactose 1-phosphate + UDPglucose ⇌ UDPgalactose + D-Glucose 1-phosphate in the cytosol. UDPglucose--hexose-1-phosphate uridylyltransferase (EC 2.7.7.12), no gene assigned.
- D-Glucose 1-phosphate ⇌ D-Glucose 6-phosphate in the cytosol. phosphoglucomutase (EC 5.4.2.2, 5.4.2.5, 5.4.2.8), no gene assigned.
- UDPglucose ⇌ UDPgalactose in the cytosol. UDPglucose 4-epimerase (EC 5.1.3.2), no gene assigned.
- H+ + Nicotinamide adenine dinucleotide - reduced + L-Lactaldehyde ⇌ Nicotinamide adenine dinucleotide + (S)-Propane-1,2-diol in the cytosol. lacaldehyde reductase (S-propane-1,2-diol forming) (EC 1.1.1.77), no gene assigned.
- ATP + D-Fructose → ADP + H+ + D-Fructose 6-phosphate in the cytosol. D-fructokinase // D-fructose(D-mannose)kinase // fructokinase // fructokinase (phosphorylating) (EC 2.7.1.1, 2.7.1.4), no gene assigned.
- D-Mannose 6-phosphate ⇌ D-Fructose 6-phosphate in the cytosol. mannose-6-phosphate isomerase (EC 5.3.1.8), no gene assigned.
- alpha-D-Ribose 1-phosphate ⇌ alpha-D-Ribose 5-phosphate in the cytosol. phosphopentomutase (EC 5.4.2, 5.4.2.2, 5.4.2.7), no gene assigned.
- H2O + 2-Phosphoglycolate → Phosphate + Glycolate in the cytosol. Phosphoglycolate phosphatase (EC 3.1.3.18), no gene assigned.
- D-Mannose 1-phosphate ⇌ D-Mannose 6-phosphate in the cytosol. phosphomannomutase (EC 5.4.2.8), no gene assigned.
- ATP + Deoxyribose → ADP + H+ + 2-Deoxy-D-ribose 5-phosphate in the cytosol. Deoxyribokinase (EC 2.7.1.15), no gene assigned.
- 2-Deoxy-D-ribose 5-phosphate → Acetaldehyde + Glyceraldehyde 3-phosphate in the cytosol. deoxyribose-phosphate aldolase (EC 4.1.2.4), no gene assigned.
- H+ + Nicotinamide adenine dinucleotide - reduced + D-Glyceraldehyde ⇌ Nicotinamide adenine dinucleotide + Glycerol in the cytosol. alcohol dehydrogenase (glycerol) (EC 1.1.1.21, 1.1.1.72), no gene assigned.
- Nicotinamide adenine dinucleotide + Glycerol → H+ + Nicotinamide adenine dinucleotide - reduced + Dihydroxyacetone in the cytosol. Glycerol dehydrogenase (EC 1.1.1.6), no gene assigned.
- ATP + Glycerol → ADP + H+ + Glycerol 3-phosphate in the cytosol. glycerol kinase (EC 2.7.1.30), no gene assigned.
- Nicotinamide adenine dinucleotide + Glycerol 3-phosphate ⇌ H+ + Nicotinamide adenine dinucleotide - reduced + Dihydroxyacetone phosphate in the cytosol. glycerol-3-phosphate dehydrogenase (NAD) (EC 1.1.1.94), no gene assigned.
- ATP + D-Tagatose 6-phosphate → ADP + H+ + D-Tagatose 1,6-biphosphate in the cytosol. Phosphofructokinase (2) (EC 2.7.1.11, 2.7.1.144, 2.7.1.56), no gene assigned.
- H2O + Cytidine → Cytosine + D-Ribose in the cytosol. Cytidine hydrolase (EC 3.2.2.3, 3.2.2.8), no gene assigned.
- ATP + D-Ribose → ADP + H+ + alpha-D-Ribose 5-phosphate in the cytosol. ribokinase (EC 2.7.1.15), no gene assigned.
- H+ + Nicotinamide adenine dinucleotide - reduced + 2-Hydroxy-3-oxopropanoate ⇌ Nicotinamide adenine dinucleotide + (R)-Glycerate in the cytosol. tartronate semialdehyde reductase (EC 1.1.1, 1.1.1.60), no gene assigned.

Subsystem: Alternate Carbon Metabolism